Sulfur cycle - Amycolatopsis sp. CA-230715
KEGG pathway amyz01320
Organism: Amycolatopsis sp. CA-230715 (Prokaryotes > Bacteria > Actinomycetota > Amycolatopsis)
Derived from the reference map by orthology, which does not show that the pathway is active here.
Only part of this genome's gene assignments is listed here.
Class: Pathway map

Assimilatory sulfate reduction, sulfate => H2S (module M00176, complete in this genome):
(1) Sulfate => Adenylyl sulfate. ATP + Sulfate <=> Diphosphate + Adenylyl sulfate (R00529, EC 2.7.7.4). Catalysed by bifunctional enzyme CysN/CysC: cysNC_2 (HUW46_07526), cysNC_3 (HUW46_08780); sulfate adenylyltransferase subunit 1: cysNC_1 (HUW46_00748); sulfate adenylyltransferase subunit 2: cysD_1 (HUW46_00747), cysD_2 (HUW46_07525), cysD_3 (HUW46_08779).
(2) Adenylyl sulfate => 3'-Phosphoadenylyl sulfate. ATP + Adenylyl sulfate <=> ADP + 3'-Phosphoadenylyl sulfate (R00509, EC 2.7.1.25). Catalysed by bifunctional enzyme CysN/CysC: cysNC_2, cysNC_3.
(3) 3'-Phosphoadenylyl sulfate => Sulfite. Thioredoxin + 3'-Phosphoadenylyl sulfate <=> Thioredoxin disulfide + Sulfite + Adenosine 3',5'-bisphosphate (R02021, EC 1.8.4.8). Catalysed by phosphoadenosine phosphosulfate reductase: cysH (HUW46_00746).
(4) Sulfite => Hydrogen sulfide. Hydrogen sulfide + 6 Oxidized ferredoxin + 3 H2O <=> Sulfite + 6 Reduced ferredoxin + 6 H+ (R00859, EC 1.8.7.1). Catalysed by sulfite reductase (ferredoxin): sir (HUW46_00744).

Further reactions:
Hydrogen sulfide => L-Cysteine. O-Acetyl-L-serine + Hydrogen sulfide <=> L-Cysteine + Acetate (R00897, EC 2.5.1.47). Catalysed by cysteine synthase: sbnA_2 (HUW46_03283).

Modules complete in this genome:
Assimilatory sulfate reduction, sulfate => H2S (M00176)
